Vitamin B2 metabolism in an organism or community that the file does not name
Subsystem of panAcinetobacter_radioresistens (opencobra/cobratoolbox), a genome-scale metabolic model of an organism or community that the file does not name. It holds 14 reactions and 15 genes.

reaction | equation | compartment | EC | gene rule | PMID
DB4PS: 3,4-Dihydroxy-2-butanone-4-phosphate synthase | D-ribulose 5-phosphate(2-) → 3,4-dihydroxy-2-butanone 4-phosphate + Formate + H+ | cytosol | 4.1.99.12 | 1217674.3.peg.1685 or 1217674.3.peg.879 | -
RBFSa: riboflavin synthase | 4-(1-D-Ribitylamino)-5-aminouracil + 3,4-dihydroxy-2-butanone 4-phosphate → 6,7-Dimethyl-8-(1-D-ribityl)lumazine + 2 H2O + phosphate | cytosol | 2.5.1.78, 2.5.1.9 | 1217674.3.peg.1684 | -
RBFSb: riboflavin synthase | 2 6,7-Dimethyl-8-(1-D-ribityl)lumazine → 4-(1-D-Ribitylamino)-5-aminouracil + Riboflavin | cytosol | 2.5.1.9 | 1217674.3.peg.1434 | -
RBFK: Riboflavin Kinase | ATP + Riboflavin → ADP + FMN + H+ | cytosol | 2.7.1.26 | 1217674.3.peg.1565 | -
FMNAT: FMN Adenylyltransferase | ATP + FMN + H+ → FAD + Diphosphate | cytosol | 2.7.7.2 | 1217674.3.peg.1565 | -
FMNRx: FMN reductase | FMN + H+ + NADH → Reduced FMN + NAD+ | cytosol | 1.5.1.-, 1.5.1.36, 1.5.1.39 | g.31202.CDS.1638 | -
FERO: Ferroxidase | 4 Fe2+ + 4 H+ + O2 → 4 Fe3+ + 2 H2O | cytosol | 1.16.3.1 | g.31202.CDS.215 | -
GTPCII: GTP cyclohydrolase II | GTP + 3 H2O → 2,5-Diamino-6-hydroxy-4-(5-phosphoribosylamino)-pyrimidine + Formate + 2 H+ + Diphosphate | cytosol | - | g.31202.CDS.1452 or g.31202.CDS.1400 | -
DHPPDA: diaminohydroxyphosphoribosylaminopyrimidine deaminase | 2,5-Diamino-6-hydroxy-4-(5-phosphoribosylamino)-pyrimidine + H2O + H+ → 5-Amino-6-(5-phosphoribosylamino)uracil + Ammonium | cytosol | - | (g.31202.CDS.934 and g.31202.CDS.934) or g.31202.CDS.1598 | -
APRAUR: 5-amino-6-(5-phosphoribosylamino)uracil reductase | 5-Amino-6-(5-phosphoribosylamino)uracil + H+ + NADPH → 5-Amino-6-(5-phosphoribitylamino)uracil + NADP+ | cytosol | 1.1.1.193 | 1217674.3.peg.1436 | -
PMDPHT: pyrimidine phosphatase | 5-Amino-6-(5-phosphoribitylamino)uracil + H2O → 4-(1-D-Ribitylamino)-5-aminouracil + phosphate | cytosol | 3.1.3.-, 3.1.3.104 | unknown gene | -
GTPCII2: GTP cyclohydrolase II (25drapp) | GTP + 3 H2O → 2,5-Diamino-6-(ribosylamino)-4-(3H)-pyrimidinone 5-phosphate + Formate + 2 H+ + Diphosphate | cytosol | 3.5.4.25 | 1217674.3.peg.1685 or 1217674.3.peg.1922 | -
DHPPDA2: diaminohydroxyphosphoribosylaminopryrimidine deaminase (25drapp) | 2,5-Diamino-6-(ribosylamino)-4-(3H)-pyrimidinone 5-phosphate + H2O + H+ → 5-Amino-6-(5-phosphoribosylamino)uracil + Ammonium | cytosol | 3.5.4.26 | 1217674.3.peg.1436 | -
GTPDPK: GTP diphosphokinase | ATP + GTP → AMP + Guanosine 3-diphosphate 5-triphosphate + H+ | cytosol | 2.7.6.5 | g.31202.CDS.1843 or g.31202.CDS.1489 | -